Path2Models BMID000000141391: Butirosin and neomycin biosynthesis
Organism: Rhodobacter capsulatus (strain ATCC BAA-309 / NBRC 16581 / SB1003)
2 reactions and 2 genes.
The model assigns no subsystems; reactions are grouped by the KEGG pathway of their KEGG reaction, so a group may be only a fragment of its pathway. Arrows are two-way because the pipeline did not curate directions.

1. ATP:D-glucose 6-phosphotransferase (MNXR2720_i), EC 2.7.1.1, 2.7.1.2
   H(+) + beta-D-glucose 6-phosphate(2-) + ADP ⇌ ATP + D-glucopyranose  (intracellular)
   Genes: RCAP_RS08770 [RCAP_rcc01768]

2. FMNH2:NAD+ oxidoreductase (MNXR55427_i), EC 1.5.1.-, 1.5.1.29, 1.5.1.39, 1.5.1.41, 1.5.1.42
   2 H(+) + NADH(2-) + flavin mononucleotide ⇌ FMNH2 + NAD(+)  (intracellular)
   Genes: MetaCyc_GJIY_430_MONOMER